1048264.3 (emmamglass/PATHGENN): Glycine, serine and threonine metabolism
Organism: Streptococcus pyogenes HKU QMH11M0907901
7 reactions and 10 genes.
The model file names no subsystems; reactions are grouped by the subsystem or pathway that their identifiers have in BiGG, VMH, KEGG or MetaCyc, so a group may be only a fragment of its pathway.
Identifiers like pmg:P9301_05411 are KEGG genes, often of other species, which seem to stand in for this genome's matching genes.

1. L-O-Phosphoserine phosphohydrolase, EC 3.1.3.3
   phosphoserine + H2O => Phosphate + L-Serine  (cytosol)
   Genes: pmg:P9301_05411 or obj:EIO64_02585

2. L-Serine Ammonia-Lyase, EC 4.2.1.13, 4.3.1.17, 4.3.1.19
   L-Serine => NH3 + Pyruvate  (cytosol)
   Genes: spj:MGAS2096_Spy1872 or spm:spyM18_2225

3. 5,10-Methylenetetrahydrofolate:glycine hydroxymethyltransferase, EC 2.1.2.1
   L-Serine + Tetrahydrofolate <=> H2O + Glycine + 5-10-Methylenetetrahydrofolate  (cytosol)
   Genes: spj:MGAS2096_Spy0941

4. dihydrolipoylprotein:NAD+ oxidoreductase, EC 1.8.1.4
   Dihydrolipolprotein + NAD <=> Lipoylprotein + NADH + H+  (cytosol)
   Genes: spg:SpyM3_0664

5. Aspartate-Semialdehyde Dehydrogenase, EC 1.2.1.11
   4-Phospho-L-aspartate + NADPH + H+ <=> NADP + Phosphate + L-Aspartate4-semialdehyde  (cytosol)
   Genes: kci:CKCE_0405

6. L-2,4-diaminobutyrate:2-oxoglutarate 4-aminotransferase, EC 2.6.1.-, 2.6.1.76
   L-Aspartate4-semialdehyde + L-Glutamate <=> L-2,4-Diaminobutyrate + 2-Oxoglutarate  (cytosol)
   Genes: thk:CCZ27_04215

7. R09800, EC 3.5.4.44
   Ectoine + H2O <=> (2S)-2-acetamido-4-aminobutanoate  (cytosol)
   Genes: bcl:ABC0020 or cace:CACET_c38080

Genes: pmg:P9301_05411, obj:EIO64_02585, thk:CCZ27_04215, spg:SpyM3_0664, kci:CKCE_0405, spj:MGAS2096_Spy1872, spm:spyM18_2225, bcl:ABC0020, cace:CACET_c38080, spj:MGAS2096_Spy0941